Path2Models BMID000000140889: Synthesis and degradation of ketone bodies
Organism: Bacillus tusciae (strain DSM 2912 / NBRC 15312 / T2)
2 reactions and 5 genes.
The model assigns no subsystems; reactions are grouped by the KEGG pathway of their KEGG reaction, so a group may be only a fragment of its pathway. Arrows are two-way because the pipeline did not curate directions.

reaction | equation | compartment | EC | gene rule | PMID
Acetyl-CoA:acetyl-CoA C-acetyltransferase | CoA + acetoacetyl-CoA(4-) <-> 2 acetyl-CoA(4-) | intracellular | 2.3.1.16, 2.3.1.9 | Btus_3242 or Btus_3277 | -
(S)-3-hydroxy-3-methylglutaryl-CoA acetoacetate-lyase (acetyl-CoA-forming) | acetoacetate + acetyl-CoA(4-) <-> (3S)-3-hydroxy-3-methylglutaryl-CoA(5-) | intracellular | 4.1.3.4 | Btus_1269 or Btus_1869 or Btus_2163 | -